MYb535 (Mvgnu/glyclact): Phosphate and sulfur
Organism: an organism or community that the file does not name
8 reactions and 3 genes.
The model file names no subsystems; reactions are grouped by the subsystem or pathway that their identifiers have in BiGG, VMH, KEGG or MetaCyc, so a group may be only a fragment of its pathway.

1. FMN dependent monooxygenase  ethanesulfonate (FDMO1)
   Ethanesulfonate + Flavin mononucleotide reduced C17H21N4O9P + O2 => Acetaldehyde + FMN C17H19N4O9P + H2O + H+ + Sulfite  (cytosol)
   Genes: OHGILKNJ_03800
   MetaNetX MNXR99486

2. Sulfite reductase  NADPH2 (SULR_1), EC 1.8.1.2
   3 H2O + Hydrogen sulfide + 3 Nicotinamide adenine dinucleotide phosphate <=> 5 H+ + 3 Nicotinamide adenine dinucleotide phosphate - reduced + Sulfite  (cytosol)
   Genes: OHGILKNJ_01754 or OHGILKNJ_01885
   Rhea 13801, 13802; KEGG R00858; MetaNetX MNXR104650

3. FMN dependent monooxygenase  butanesulfonate (FDMO2_1)
   Butanesulfonate + Flavin mononucleotide reduced C17H21N4O9P + O2 => Butanal + FMN C17H19N4O9P + H2O + H+ + Sulfite  (cytosol)
   Genes: OHGILKNJ_03800
   MetaNetX MNXR99488

4. FMN dependent monooxygenase  hexanesulfonate (FDMO3_1)
   Flavin mononucleotide reduced C17H21N4O9P + Hexanesulfonate + O2 => FMN C17H19N4O9P + H2O + H+ + Hexanal + Sulfite  (cytosol)
   Genes: OHGILKNJ_03800
   MetaNetX MNXR99490

5. FMN dependent monooxygenase  taurine (FDMO4_1)
   Flavin mononucleotide reduced C17H21N4O9P + O2 + Taurine => Aminoacetaldehyde C2H5NO + FMN C17H19N4O9P + H2O + H+ + Sulfite  (cytosol)
   Genes: OHGILKNJ_03800
   MetaNetX MNXR99492

6. FMN dependent monooxygenase  sulfoacetate (FDMO5_1)
   Flavin mononucleotide reduced C17H21N4O9P + O2 + Sulfoacetate => FMN C17H19N4O9P + Glyoxylate + H2O + H+ + Sulfite  (cytosol)
   Genes: OHGILKNJ_03800
   MetaNetX MNXR99494

7. FMN dependent monooxygenase  isethionate (FDMO6_1)
   Flavin mononucleotide reduced C17H21N4O9P + Isethionate + O2 => FMN C17H19N4O9P + Glycolaldehyde + H2O + H+ + Sulfite  (cytosol)
   Genes: OHGILKNJ_03800
   MetaNetX MNXR99496

8. FmnRD dependent monooxygenase  methanesulfonate (FDMO_1)
   Flavin mononucleotide reduced C17H21N4O9P + Methanesulfonate + O2 => Formaldehyde + FMN C17H19N4O9P + H2O + H+ + Sulfite  (cytosol)
   Genes: OHGILKNJ_03800
   MetaNetX MNXR99497